CfelisWinnie (maureencarey/paradigm): Reactions with no subsystem (part 1 of 2)
Organism: an organism or community that the file does not name
170 reactions and 50 genes.

- Glutaredoxin (oxidized) + 2 Reduced glutathione → Glutaredoxin (reduced) + Oxidized glutathione in the cytosol. Glutaredoxin reductase (EC 1.8.4.2), encoded by CF000331.mRNA-p1.
- 4-Methyl-2-oxopentanoate + H+ + Lipoamide → S-(3-Methylbutanoyl)-dihydrolipoamide + CO2 in the cytosol. 4-Methyl-2-oxopentanoate:lipoamide oxidoreductase(decarboxylating and acceptor-2-methylpropanoylating) (EC 1.2.4.4), encoded by CF002895.mRNA-p1.
- S-(3-Methylbutanoyl)-dihydrolipoamide + CoA → Dihydrolipoamide + Isovaleryl-CoA in the cytosol. Dihydrolipoyllysine-residue (2-methylpropanoyl)transferase, Isovaleryl-CoA forming, encoded by CF000978.mRNA-p1.
- Flavodoxin (oxidized) - obsolete + H+ + NADPH → Flavodoxin (reduced) - obsolete + NADP+ in the cytosol. Flavodoxin reductase (NADPH) (EC 1.19.1.1), encoded by CF003826.mRNA-p1.
- Fused thiol:disulfide interchange protein (oxidized) + Reduced thioredoxin → Fused thiol:disulfide interchange protein (reduced) + Oxidized thioredoxin in the cytosol. DsbD reductase, encoded by CF004030.mRNA-p1.
- H+ + NADH + Ubiquinone 6 → NAD+ + Ubiquinol 6 in the cytosol. NADH dehydrogenase  mitochondrial, encoded by CF001478.mRNA-p1.
- Geranyl diphosphate + Isopentenyl diphosphate → Farnesyl diphosphate + H+ + Diphosphate in the cytosol. Farnesyl pyrophosphate synthase, chloroplast, encoded by CF002760.mRNA-p1.
- 2-C-methyl-D-erythritol 2,4-cyclodiphosphate + Protein dithiol → 1-hydroxy-2-methyl-2-(E)-butenyl 4-diphosphate + H2O + H+ + Protein disulfide in the cytosol. 4-hydroxy-3-methylbut-2-en-1-yl diphosphate synthase, encoded by CF001400.mRNA-p1.
- Glycine + H+ + Lipoamide → S aminomethyldihydrolipoamide + CO2 in the cytosol. Glycine cleavage complex  lipoamide   mitochondrial, encoded by CF000803.mRNA-p1.
- Apocytochrome c + Protoheme C34H30FeN4O4 → Cytochrome c in the cytosol. Heme c ligase (chloroplast), encoded by CF002443.mRNA-p1.
- Periplasmic lipid A binding protein + 1' Phosphoethanolamin lipidIVa → 1' Phosphoethanolamin lipidIVa in the extracellular space. Phosphoethanolamine lipid IVa transport via vector periplasm to extracellular, encoded by CF002373.mRNA-p1.
- 2 Hexaprenyl 6 methoxyphenol + O2 → 2 Hexaprenyl 6 methoxy 1 4 benzoquinone + H2O in the cytosol. 2 Hexaprenyl 6 methoxyphenol monooxygenase  mitochondrial, encoded by CF000387.mRNA-p1.
- 2 Hexaprenyl 6 methoxy 1 4 benzoquinone + S-Adenosyl-L-methionine → 2 hexaprenyl 3 methyl 6 methoxy 1 4 benzoquinone + S-Adenosyl-L-homocysteine + H+ in the cytosol. 2 hexaprenyl 6 methoxy 1 4 benzoquinone methyltransferase  mitochondrial, encoded by CF000387.mRNA-p1.
- 2 hexaprenyl 3 methyl 6 methoxy 1 4 benzoquinone + 0.5 O2 → 2 hexaprenyl 3 methyl 5 hydroxy 6 methoxy 1 4 benzoquinone in the cytosol. 2 hexaprenyl 3 methyl 6 methoxy 1 4 benzoquinone monooxygenase  mitochondrial, encoded by CF000387.mRNA-p1.
- 2 hexaprenyl 3 methyl 5 hydroxy 6 methoxy 1 4 benzoquinone + S-Adenosyl-L-methionine → S-Adenosyl-L-homocysteine + H+ + Ubiquinone 6 in the cytosol. 2 hexaprenyl 3 methyl 5 hydroxy 6 methoxy 1 4 benzoquinone methyltransferase  mitochondrial, encoded by CF000387.mRNA-p1.
- 4-Hydroxybenzoate + All trans Hexaprenyl diphosphate → 3 Hexaprenyl 4 hydroxybenzoate + Diphosphate in the cytosol. Hydroxybenzoate octaprenyltransferase  mitochondrial, encoded by CF001624.mRNA-p1.
- H2O + Ubiquinone 6 + Spermidine → 1 3 Diaminopropane + 4-Aminobutanal + Ubiquinol 6 in the cytosol. Deoxyhypusine synthase  cytosolicmitochondrial, encoded by CF000404.mRNA-p1.
- ATP + GDP + H+ → ADP + GTP in the cytosol. ATP:GDP phosphotransferase, mitochondria, encoded by CF001507.mRNA-p1.
- Heme O C49H56FeN4O5 + NADH + O2 → H2O + Heme A C49H55FeN4O6 + NAD+ in the cytosol. Heme O monooxygenase  mitochondrial, encoded by CF003483.mRNA-p1 and CF004220.mRNA-p1 and CF004233.mRNA-p1.
- 2 Phosphatidylglycerol (ditetradec-7-enoyl, n-C14:1) → Cardiolipin (tetratetradec-7-enoyl, n-C14:1) + Glycerol in the extracellular space. Cardiolipin synthase (periplasmic, n-C14:1), encoded by CF001119.mRNA-p1.
- H+ + NADPH + Trans-Oct-2-enoyl-CoA → NADP+ + Octanoyl-CoA (n-C8:0CoA) in the cytosol. Trans-2-enoyl-CoA reductase (NADPH) (C8:0), encoded by CF002172.mRNA-p1.
- Trans-Dodec-2-enoyl-CoA + H+ + NADPH → Dodecanoyl-CoA (n-C12:0CoA) + NADP+ in the cytosol. Trans-2-enoyl-CoA reductase (NADPH) (C12:0), encoded by CF002172.mRNA-p1.
- (S)-Dihydroorotate + H+ + O2 → Hydrogen peroxide + Orotate in the cytosol. Dihydroorotate oxidase, mitochondria, encoded by CF003303.mRNA-p1.
- ATP + CoA + Itaconate → ADP + Itaconyl CoA + Phosphate in the cytosol. Itaconate  CoA ligase  ADP forming   mitochondrial, encoded by CF001407.mRNA-p1.
- H2O + Diphosphate → 2 Phosphate in the cytosol. Inorganic diphosphatase, encoded by CF002334.mRNA-p1.
- H2O + Diphosphate → 2 Phosphate in the cytosol. Inorganic pyrophosphatase, encoded by CF002334.mRNA-p1.
- ATP + Beta-D-Fructose 6-phosphate → ADP + Beta-D-Fructose 1,6-bisphosphate + H+ in the cytosol. Phosphofructokinase, encoded by CF004081.mRNA-p1.
- Beta-D-Fructose 1,6-bisphosphate → Dihydroxyacetone phosphate + Glyceraldehyde 3-phosphate in the cytosol. Fructose-bisphosphate aldolase, flagellar, encoded by CF000687.mRNA-p1.
- Dihydroxyacetone phosphate + D-Erythrose 4-phosphate → Sedoheptulose 1,7-bisphosphate in the cytosol. Sedoheptulose 1,7-bisphosphate D-glyceraldehyde-3-phosphate-lyase, encoded by CF000687.mRNA-p1.
- Dihydroxyacetone phosphate + Hydrogen peroxide → Glycerol 3-phosphate + O2 in the cytosol. Glycerol-3-phosphate oxidase, encoded by CF002255.mRNA-p1.
- 0.01 CDPdiacylglycerol yeast specific + Glycerol 3-phosphate → CMP + H+ + 0.01 Phosphatidylglycerophosphate yeast specific in the cytosol. CDP diacylglycerol  serine O phosphatidyltransferae  yeast specific  mitochondrial, encoded by CF004064.mRNA-p1.
- Beta-D-Fructose 1,6-bisphosphate → Dihydroxyacetone phosphate + Glyceraldehyde 3-phosphate in the cytosol. Fructose-bisphosphate aldolase, mitochondria, encoded by CF000687.mRNA-p1.
- Beta-D-Fructose 1,6-bisphosphate → Dihydroxyacetone phosphate + Glyceraldehyde 3-phosphate in the cytosol. Fructose-bisphosphate aldolase, encoded by CF000687.mRNA-p1.
- 2-(alpha-Hydroxyethyl)thiamine diphosphate + Lipoamide → S-Acetyldihydrolipoamide + Thiamine diphosphate in the cytosol. Pyruvate dehydrogenase (lipoamide), chloroplast irreversible, encoded by CF002895.mRNA-p1.
- 4-Methyl-2-oxopentanoate + H+ + Thiamine diphosphate → 3-Methyl-1-hydroxybutyl-ThPP + CO2 in the cytosol. 3-methyl-2-oxobutanoate dehydrogenase, 4-Methyl-2-oxopentanoate transforming, encoded by CF001535.mRNA-p1 and CF002895.mRNA-p1.
- 3-Methyl-1-hydroxybutyl-ThPP + Lipoamide → S-(3-Methylbutanoyl)-dihydrolipoamide + Thiamine diphosphate in the cytosol. 3-methyl-2-oxobutanoate dehydrogenase, 3-Methyl-1-hydroxybutyl-ThPP transforming, encoded by CF001535.mRNA-p1 and CF002895.mRNA-p1.
- 3-Methyl-2-oxobutanoate + H+ + Thiamine diphosphate → 2-Methyl-1-hydroxypropyl-ThPP + CO2 in the cytosol. 3-methyl-2-oxobutanoate dehydrogenase, encoded by CF001535.mRNA-p1 and CF002895.mRNA-p1.
- 2-Methyl-1-hydroxypropyl-ThPP + Lipoamide → S-(2-Methylpropanoyl)-dihydrolipoamide + Thiamine diphosphate in the cytosol. 3-methyl-2-oxobutanoate dehydrogenase, 2-Methyl-1-hydroxypropyl-ThPP transforming, encoded by CF001535.mRNA-p1 and CF002895.mRNA-p1.
- S-(2-Methylpropanoyl)-dihydrolipoamide + CoA → Dihydrolipoamide + Isobutyryl-CoA in the cytosol. Dihydrolipoyllysine-residue (2-methylpropanoyl)transferase, Isobutyryl-CoA forming, encoded by CF000978.mRNA-p1.
- (S)-3-Methyl-2-oxopentanoate + H+ + Thiamine diphosphate → 2-Methyl-1-hydroxybutyl-ThPP + CO2 in the cytosol. 3-methyl-2-oxobutanoate dehydrogenase, 3-Methyl-2-oxopentanoate transforming, encoded by CF001535.mRNA-p1 and CF002895.mRNA-p1.
- 2-Methyl-1-hydroxybutyl-ThPP + Lipoamide → S-(2-Methylbutanoyl)-dihydrolipoamide + Thiamine diphosphate in the cytosol. 3-methyl-2-oxobutanoate dehydrogenase, 2-Methyl-1-hydroxybutyl-ThPP transforming, encoded by CF001535.mRNA-p1 and CF002895.mRNA-p1.
- S-(2-Methylbutanoyl)-dihydrolipoamide + CoA → 2-Methylbutanoyl-CoA + Dihydrolipoamide in the cytosol. Dihydrolipoyllysine-residue (2-methylpropanoyl)transferase, 2-Methylbutanoyl-CoA forming, encoded by CF000978.mRNA-p1.
- Apocytochrome c + Protoheme C34H30FeN4O4 → Cytochrome c in the cytosol. Heme c ligase (mitochondria), encoded by CF002443.mRNA-p1.
- 2-(alpha-Hydroxyethyl)thiamine diphosphate + Lipoamide → S-Acetyldihydrolipoamide + Thiamine diphosphate in the cytosol. Pyruvate dehydrogenase (lipoamide), mitochondrial irreversible, encoded by CF002895.mRNA-p1.
- 2 H+ + 11-cis-Retinal → H2O + Rhodopsin in the cytosol. Rhodopsin retinyltransferase (spontaneous), encoded by CF004204.mRNA-p1.
- 1.6 Photon (451 to 526 nm, blue/green) + Rhodopsin → Bathorhodopsin in the cytosol. Rhodopsin photoisomerase (spontaneous, light-requiring), encoded by CF004204.mRNA-p1.
- Bathorhodopsin → Lumirhodopsin in the cytosol. Bathorhodopsin isomerase (spontaneous), encoded by CF004204.mRNA-p1.
- Lumirhodopsin → Metarhodopsin in the cytosol. Lumirhodopsin isomerase (spontaneous), encoded by CF004204.mRNA-p1.
- H2O + Metarhodopsin → 2 H+ + All-trans-Retinal in the cytosol. Metarhodopsin hydrolase (spontaneous), encoded by CF004204.mRNA-p1.
- FADH2 + Ubiquinone 6 → FAD + Ubiquinol 6 in the cytosol. Succinate dehydrogenase  ubiquinone 6   mitochondrial, encoded by CF000808.mRNA-p1 and CF001745.mRNA-p1.
- H+ + Trans-Hexadec-2-enoyl-CoA + NADPH → NADP+ + Palmitoyl-CoA (n-C16:0CoA) in the cytosol. Trans-2-enoyl-CoA reductase (NADPH) (C16:0), encoded by CF002172.mRNA-p1.
- H+ + NADH + Ubiquinone 6 → NAD+ + Ubiquinol 6 in the cytosol. NADH dehydrogenase  cytosolicmitochondrial, encoded by CF001478.mRNA-p1.
- H+ + Trans-Hex-2-enoyl-CoA + NADPH → Hexanoyl-CoA (n-C6:0CoA) + NADP+ in the cytosol. Trans-2-enoyl-CoA reductase (NADPH) (C6:0), encoded by CF002172.mRNA-p1.
- Trans-Dec-2-enoyl-CoA + H+ + NADPH → Decanoyl-CoA (n-C10:0CoA) + NADP+ in the cytosol. Trans-2-enoyl-CoA reductase (NADPH) (C10:0), encoded by CF002172.mRNA-p1.
- H+ + NADPH + Trans-Tetradec-2-enoyl-CoA → NADP+ + Tetradecanoyl-CoA (n-C14:0CoA) in the cytosol. Trans-2-enoyl-CoA reductase (NADPH) (C14:0), encoded by CF002172.mRNA-p1.
- 3-Phospho-D-glyceroyl phosphate + ADP → 3-Phospho-D-glycerate + ATP in the cytosol. Phosphoglycerate kinase, chloroplast, encoded by CF002905.mRNA-p1.
- O Acetyl L homoserine + Reduced thioredoxin + Thiosulfate → Acetate + H+ + L-Homocysteine + Sulfite + Oxidized thioredoxin in the cytosol. O-acetyl-L-homoserine acetate-lyase, encoded by CF002191.mRNA-p1 or CF003126.mRNA-p1.
- ATP + H2O + L-Methionine → S-Adenosyl-L-methionine + H+ + Phosphate + Diphosphate in the cytosol. Methionine adenosyltransferase, mitochondria, encoded by CF001358.mRNA-p1.
- 3 Hexaprenyl 4 5 dihydroxybenzoate + S-Adenosyl-L-methionine → 3 Hexaprenyl 4 hydroxy 5 methoxybenzoate + S-Adenosyl-L-homocysteine + H+ in the cytosol. S adenosyl L methionine3 hexaprenyl 4 5 dihydroxylate O methyltransferase  mitochondrial, encoded by CF000387.mRNA-p1.
- 2-Octaprenyl-6-hydroxyphenol (5 repeating units) + S-Adenosyl-L-methionine → 2-Octaprenyl-6-methoxyphenol (5 repeating units) + S-Adenosyl-L-homocysteine + H+ in the cytosol. OHPHM6n, encoded by CF001002.mRNA-p1.
- CoA + H+ + S Succinyldihydrolipoamide → Dihydrolipoamide + Succinyl-CoA in the cytosol. 2-oxoglutarate dehydrogenase E2 component, encoded by CF002999.mRNA-p1.
- 2 Plastocyanin(Cu2+) + Plastoquinol → 4 H+ + 2 Plastocyanin(Cu+) + Plastoquinone in the cytosol. Cytochrome b6/f complex, encoded by CF001378.mRNA-p1.
- ATP + H2O → ADP + Chlorophyllide a + H+ + Phosphate in the cytosol. Chlorophyllide a transport via ABC system, thylakoid lumen, encoded by CF001890.mRNA-p1.
- ATP + Chlorophyllide a + H2O → ADP + H+ + Phosphate in the cytosol. Chlorophyllide a transport via ABC system, thylakoid lumen, encoded by CF001890.mRNA-p1.
- 0.1364 L-Alanyl-tRNA(Ala) + 0.1349 L-Arginyl-tRNA(Arg) + 0.6245 L-Asparaginyl-tRNA(Asn) + 0.2994 L-Aspartyl-tRNA(Asp) + 0.0674 L-Cysteinyl-tRNA(Cys) + 0.1 N Formylmethionyl tRNA + 0.1353 L-Glutaminyl-tRNA(Gln) + 0.3505 L-Glutamyl-tRNA(Glu) + 0.1827 Glycyl-tRNA(Gly) + 0.1063 L-Histidyl-tRNA(His) + 0.3566 L-Isoleucyl-tRNA(Ile) + 0.3405 L-Leucyl-tRNA(Leu) + 0.5124 L-Lysine-tRNA (Lys) + 0.1019 L-Methionyl-tRNA (Met) + 0.1823 L-Phenylalanyl-tRNA(Phe) + 0.1085 L-Prolyl-tRNA(Pro) + 0.3055 L-Seryl-tRNA(Ser) + 0.2045 L-Threonyl-tRNA(Thr) + 0.02095 L-Tryptophanyl-tRNA(Trp) + 0.1379 L-Tyrosyl-tRNA(Tyr) + 0.203 L-Valyl-tRNA(Val) → protein in the cytosol. protein aggregate reaction for biomass, no gene assigned.
- 1 2 Diacyl sn glycerol dihexadec 9 enoyl n C161 → diacyl - phosphatidylglycerol (total) in the cytosol. dgl_prod6, no gene assigned.
- 0.2 acyl - phosphatidylglycerol (total) + 4 diacyl - phosphatidylglycerol (total) + 35 Phosphatidylcholine (total) + 18 Phosphatidylethanolamine (total) + 1.5 Phosphatidylglycerol (total) + 4.25 Phosphatidylinositol (total) + 0.519 holesterol + 14 Sphingomyelin (generic) + 1.5 triacylglycerols (total) → lipid in the cytosol. lipid aggregate reaction for biomass, no gene assigned.
- 1 2 Diacyl sn glycerol ditetradecanoyl n C140 → diacyl - phosphatidylglycerol (total) in the cytosol. dgl_prod3, no gene assigned.
- 1 2 Diacyl sn glycerol didodecanoyl n C120 → diacyl - phosphatidylglycerol (total) in the cytosol. dgl_prod2, no gene assigned.
- 1 2 Diacyl sn glycerol ditetradec 7 enoyl n C141 → diacyl - phosphatidylglycerol (total) in the cytosol. dgl_prod4, no gene assigned.
- diacylglycerols (total) → diacyl - phosphatidylglycerol (total) in the cytosol. dgl_prod1, no gene assigned.
- 1 2 Diacyl sn glycerol dioctadecanoyl n C180 → diacyl - phosphatidylglycerol (total) in the cytosol. dgl_prod7, no gene assigned.
- 1 2 Diacyl sn glycerol dioctadec 11 enoyl n C181 → diacyl - phosphatidylglycerol (total) in the cytosol. dgl_prod8, no gene assigned.
- 1 2 Diacyl sn glycerol dihexadecanoyl n C160 → diacyl - phosphatidylglycerol (total) in the cytosol. dgl_prod5, no gene assigned.
- 1-hexadecanoyl-sn-glycerol 3-phosphate + Cis-octadec-9-enoyl-[acyl-carrier protein] ((9Z)-n-C18:1) → Acyl carrier protein + 1-hexadecanoyl,2-(9Z)-octadecenoyl-sn-glycerol 3-phosphate in the cytosol. 1-hexadecanoyl-sn-glycerol 3-phosphate O-acyltransferase ((9Z)-C18:1) (ACP substrate), encoded by CF001385.mRNA-p1.
- Acyl carrier protein + ATP + Octadecenoate (n-C18:1) → AMP + H+ + Cis-octadec-11-enoyl-[acyl-carrier protein] (n-C18:1) + Diphosphate in the cytosol. Long-chain-fatty-acid-[acyl-carrier-protein] ligase (18:1(11Z)), encoded by CF003219.mRNA-p1.
- 1-octadec-9-enoyl-sn-glycerol 3-phosphate + Cis-octadec-11-enoyl-[acyl-carrier protein] (n-C18:1) → Acyl carrier protein + 1-(9Z)-octadecenoyl,2-(11Z)-octadecenoyl-sn-glycerol 3-phosphate in the cytosol. 1-octadec-9-enoyl-sn-glycerol 3-phosphateO-acyltransferase ((11Z)-C18:1) (ACP substrate), encoded by CF001385.mRNA-p1.
- Acyl carrier protein + ATP + Octadecenoate (18:1(9Z)) → AMP + H+ + Cis-octadec-9-enoyl-[acyl-carrier protein] ((9Z)-n-C18:1) + Diphosphate in the cytosol. Long-chain-fatty-acid-[acyl-carrier-protein] ligase (18:1(9Z)), encoded by CF003219.mRNA-p1.
- 1-octadec-11-enoyl-sn-glycerol 3-phosphate + Cis-octadec-9-enoyl-[acyl-carrier protein] ((9Z)-n-C18:1) → Acyl carrier protein + 1-(11Z)-octadecenoyl,2-(9Z)-octadecenoyl-sn-glycerol 3-phosphate in the cytosol. 1-octadec-11-enoyl-sn-glycerol 3-phosphate O-acyltransferase ((9Z)-C18:1) (ACP substrate), encoded by CF001385.mRNA-p1.
- Acyl carrier protein + ATP + Octadecanoate (n-C18:0) → AMP + H+ + Octadecanoyl-ACP (n-C18:0ACP) + Diphosphate in the cytosol. Long-chain-fatty-acid-[acyl-carrier-protein] ligase (18:0), encoded by CF003219.mRNA-p1.
- Oxidized ferredoxin + 4 NADPH + O2 + Octadecanoyl-ACP (n-C18:0ACP) → Reduced ferredoxin + 2 H2O + 4 NADP+ + Cis-octadec-9-enoyl-[acyl-carrier protein] ((9Z)-n-C18:1) in the cytosol. Stearoyl-[acyl-carrier-protein] delta9-desaturase ((9Z)-n-C18:1), encoded by CF002567.mRNA-p1.
- 6 Reduced ferredoxin + Nitrite → 6 Oxidized ferredoxin + 2 H2O + 4 H+ + Ammonium in the cytosol. Ammonia:ferredoxin oxidoreductase, encoded by CF002567.mRNA-p1.
- Digalactosyldiacylglycerol (1-(9Z,12Z)-octadecadienoyl,2-(7Z,10Z)-hexadecadienoyl, 18:2(9Z,12Z)/16:2(7Z,10Z)) + Oxidized ferredoxin + 4 NADPH + O2 → Digalactosyldiacylglycerol (1-(9Z,12Z)-octadecadienoyl,2-(4Z,7Z,10Z)-hexadecatrienoyl, 18:2(9Z,12Z)/16:3(4Z,7Z,10Z)) + Reduced ferredoxin + 2 H2O + 4 NADP+ in the cytosol. Digalatcosyldiacylglycerol 16-carbon delta4-desaturase (18:2(9Z,12Z)/16:3(4Z,7Z,10Z)), encoded by CF002567.mRNA-p1.
- Digalactosyldiacylglycerol (1-(9Z,12Z)-octadecadienoyl,2-(4Z,7Z,10Z)-hexadecatrienoyl, 18:2(9Z,12Z)/16:3(4Z,7Z,10Z)) + Oxidized ferredoxin + 4 NADPH + O2 → Digalactosyldiacylglycerol (1-(9Z,12Z,15Z)-octadecatrienoyl,2-(4Z,7Z,10Z)-hexadecatrienoyl, 18:3(9Z,12Z,15Z)/16:3(4Z,7Z,10Z)) + Reduced ferredoxin + 2 H2O + 4 NADP+ in the cytosol. Omega-3 desaturase (18:3(9Z,12Z,15Z)/16:3(4Z,7Z,10Z)) (DGDG), encoded by CF002567.mRNA-p1.
- Digalactosyldiacylglycerol (1-(9Z,12Z,15Z)-octadecatrienoyl,2-(4Z,7Z,10Z)-hexadecatrienoyl, 18:3(9Z,12Z,15Z)/16:3(4Z,7Z,10Z)) + Oxidized ferredoxin + 4 NADPH + O2 → Digalactosyldiacylglycerol (1-(9Z,12Z,15Z)-octadecatrienoyl,2-(4Z,7Z,10Z,13Z)-hexadecatetraenoyl, 18:3(9Z,12Z,15Z)/16:4(4Z,7Z,10Z,13Z)) + Reduced ferredoxin + 2 H2O + 4 NADP+ in the cytosol. Digalatcosyldiacylglycerol 16-carbon delta4-desaturase (18:3(9Z,12Z,15Z)/16:4(4Z,7Z,10Z,13Z)), encoded by CF002567.mRNA-p1.
- Reduced ferredoxin + 2 Plastocyanin(Cu2+) → Oxidized ferredoxin + 4 H+ + 2 Plastocyanin(Cu+) in the cytosol. Cyclic Electron Flow, encoded by CF002567.mRNA-p1.
- Oxidized ferredoxin + Monogalactosyldiacylglycerol (1-(9Z,12Z)-octadecadienoyl,2-(7Z,10Z)-hexadecadienoyl, 18:2(9Z,12Z)/16:2(7Z,10Z)) + 4 NADPH + O2 → Reduced ferredoxin + 2 H2O + Monogalactosyldiacylglycerol (1-(9Z,12Z)-octadecadienoyl,2-(4Z,7Z,10Z)-hexadecatrienoyl, 18:2(9Z,12Z)/16:3(4Z,7Z,10Z)) + 4 NADP+ in the cytosol. Monogalatcosyldiacylglycerol 16-carbon delta4-desaturase (18:2(9Z,12Z)/16:3(4Z,7Z,10Z)), encoded by CF002567.mRNA-p1.
- Beta-Carotene + Reduced ferredoxin + O2 → Echinenone + Oxidized ferredoxin + H2O + 2 H+ in the cytosol. Beta-carotene ketolase, encoded by CF002567.mRNA-p1.
- Digalactosyldiacylglycerol (1-(9Z)-octadecenoyl,2-hexadecanoyl, 18:1(9Z)/16:0) + Oxidized ferredoxin + 4 NADPH + O2 → Digalactosyldiacylglycerol (1-(9Z)-octadecenoyl,2-(7Z)-hexadecenoyl, 18:1(9Z)/16:1(7Z)) + Reduced ferredoxin + 2 H2O + 4 NADP+ in the cytosol. Digalatcosyldiacylglycerol palmitate delta7-desaturase (18:1(9Z)/16:1(7Z)), encoded by CF002567.mRNA-p1.
- Digalactosyldiacylglycerol (1-(9Z)-octadecenoyl,2-(7Z)-hexadecenoyl, 18:1(9Z)/16:1(7Z)) + Oxidized ferredoxin + 4 NADPH + O2 → Digalactosyldiacylglycerol (1-(9Z,12Z)-octadecadienoyl,2-(7Z)-hexadecenoyl, 18:2(9Z,12Z)/16:1(7Z)) + Reduced ferredoxin + 2 H2O + 4 NADP+ in the cytosol. Omega-6 desaturase (18:2(9Z,12Z)/16:1(7Z)) (DGDG), encoded by CF002567.mRNA-p1.
- Digalactosyldiacylglycerol (1-(9Z,12Z)-octadecadienoyl,2-(7Z)-hexadecenoyl, 18:2(9Z,12Z)/16:1(7Z)) + Oxidized ferredoxin + 4 NADPH + O2 → Digalactosyldiacylglycerol (1-(9Z,12Z)-octadecadienoyl,2-(7Z,10Z)-hexadecadienoyl, 18:2(9Z,12Z)/16:2(7Z,10Z)) + Reduced ferredoxin + 2 H2O + 4 NADP+ in the cytosol. Omega-6 desaturase (18:2(9Z,12Z)/16:2(7Z,10Z)) (DGDG), encoded by CF002567.mRNA-p1.
- Digalactosyldiacylglycerol (1-(9Z,12Z)-octadecadienoyl,2-(7Z,10Z)-hexadecadienoyl, 18:2(9Z,12Z)/16:2(7Z,10Z)) + Oxidized ferredoxin + 4 NADPH + O2 → Digalactosyldiacylglycerol (1-(9Z,12Z)-octadecadienoyl,2-(7Z,10Z,13Z)-hexadecatrienoyl, 18:2(9Z,12Z)/16:3(7Z,10Z,13Z)) + Reduced ferredoxin + 2 H2O + 4 NADP+ in the cytosol. Omega-3 desaturase (18:2(9Z,12Z)/16:3(7Z,10Z,13Z)) (DGDG), encoded by CF002567.mRNA-p1.
- Digalactosyldiacylglycerol (1-(9Z,12Z)-octadecadienoyl,2-(7Z,10Z,13Z)-hexadecatrienoyl, 18:2(9Z,12Z)/16:3(7Z,10Z,13Z)) + Oxidized ferredoxin + 4 NADPH + O2 → Digalactosyldiacylglycerol (1-(9Z,12Z,15Z)-octadecatrienoyl,2-(7Z,10Z,13Z)-hexadecatrienoyl, 18:3(9Z,12Z,15Z)/16:3(7Z,10Z,13Z)) + Reduced ferredoxin + 2 H2O + 4 NADP+ in the cytosol. Omega-3 desaturase (18:3(9Z,12Z,15Z)/16:3(7Z,10Z,13Z)) (DGDG), encoded by CF002567.mRNA-p1.
- Digalactosyldiacylglycerol (1-(9Z,12Z,15Z)-octadecatrienoyl,2-(7Z,10Z,13Z)-hexadecatrienoyl, 18:3(9Z,12Z,15Z)/16:3(7Z,10Z,13Z)) + Oxidized ferredoxin + 4 NADPH + O2 → Digalactosyldiacylglycerol (1-(9Z,12Z,15Z)-octadecatrienoyl,2-(4Z,7Z,10Z,13Z)-hexadecatetraenoyl, 18:3(9Z,12Z,15Z)/16:4(4Z,7Z,10Z,13Z)) + Reduced ferredoxin + 2 H2O + 4 NADP+ in the cytosol. Omega-3 desaturase (18:3(9Z,12Z,15Z)/16:4(4Z,7Z,10Z,13Z)) (DGDG), encoded by CF002567.mRNA-p1.
- 2-Oxoglutarate + 2 Reduced ferredoxin + L-Glutamine → 2 Oxidized ferredoxin + 2 L-Glutamate + 2 H+ in the cytosol. Glutamate synthase (ferrodoxin dependent), encoded by CF002567.mRNA-p1.
- Oxidized ferredoxin + Monogalactosyldiacylglycerol (1-(9Z,12Z)-octadecadienoyl,2-(4Z,7Z,10Z)-hexadecatrienoyl, 18:2(9Z,12Z)/16:3(4Z,7Z,10Z)) + 4 NADPH + O2 → Reduced ferredoxin + 2 H2O + Monogalactosyldiacylglycerol (1-(9Z,12Z)-octadecadienoyl,2-(4Z,7Z,10Z,13Z)-hexadecatetraenoyl, 18:2(9Z,12Z)/16:4(4Z,7Z,10Z,13Z)) + 4 NADP+ in the cytosol. Omega-3 desaturase (18:2(9Z,12Z)/16:4(4Z,7Z,10Z,13Z)), encoded by CF002567.mRNA-p1.
- Oxidized ferredoxin + Monogalactosyldiacylglycerol (1-(9Z,12Z)-octadecadienoyl,2-(4Z,7Z,10Z,13Z)-hexadecatetraenoyl, 18:2(9Z,12Z)/16:4(4Z,7Z,10Z,13Z)) + 4 NADPH + O2 → Reduced ferredoxin + 2 H2O + Monogalactosyldiacylglycerol (1-(9Z,12Z,15Z)-octadecatrienoyl,2-(4Z,7Z,10Z,13Z)-hexadecatetraenoyl, 18:3(9Z,12Z,15Z)/16:4(4Z,7Z,10Z,13Z)) + 4 NADP+ in the cytosol. Omega-3 desaturase (18:3(9Z,12Z,15Z)/16:4(4Z,7Z,10Z,13Z)) (MGDG), encoded by CF002567.mRNA-p1.
- Oxidized ferredoxin + Monogalactosyldiacylglycerol (1-(9Z,12Z,15Z)-octadecatrienoyl,2-(7Z,10Z,13Z)-hexadecatrienoyl, 18:3(9Z,12Z,15Z)/16:3(7Z,10Z,13Z)) + 4 NADPH + O2 → Reduced ferredoxin + 2 H2O + Monogalactosyldiacylglycerol (1-(9Z,12Z,15Z)-octadecatrienoyl,2-(4Z,7Z,10Z,13Z)-hexadecatetraenoyl, 18:3(9Z,12Z,15Z)/16:4(4Z,7Z,10Z,13Z)) + 4 NADP+ in the cytosol. Omega-3 desaturase (18:3(9Z,12Z,15Z)/16:4(4Z,7Z,10Z,13Z)) (MGDG), encoded by CF002567.mRNA-p1.
- Oxidized ferredoxin + Monogalactosyldiacylglycerol (1-(9Z)-octadecenoyl,2-(7Z)-hexadecenoyl, 18:1(9Z)/16:1(7Z)) + 4 NADPH + O2 → Reduced ferredoxin + 2 H2O + Monogalactosyldiacylglycerol (1-(9Z)-octadecenoyl,2-(7Z,10Z)-hexadecadienoyl, 18:1(9Z)/16:2(7Z,10Z)) + 4 NADP+ in the cytosol. Omega-6 desaturase (18:1(9Z)/16:2(7Z,10Z)) (MGDG), encoded by CF002567.mRNA-p1.